A KEGG organism pathway
Organism: Burkholderia pseudomallei NCTC 13179 (Prokaryotes > Bacteria > Betaproteobacteria > Burkholderia)
The steps and any description are KEGG's general ones. This genome's genes are matched to them by orthology.

Reaction sequence 1:
(1) L-Serine <=> O-Acetyl-L-serine. L-Serine + Acetyl-CoA <=> O-Acetyl-L-serine + CoA (R00586, EC 2.3.1.30). Catalysed by serine O-acetyltransferase: cysE (BBK_2710), BBK_5750, BBK_5177.
(2) O-Acetyl-L-serine + Hydrogen sulfide => L-Cysteine. O-Acetyl-L-serine + Hydrogen sulfide <=> L-Cysteine + Acetate (R00897, EC 2.5.1.47). Catalysed by cysteine synthase: BBK_6094.

Reaction sequence 2 (genes listed for only part of it):
(1) L-Aspartate => 4-Phospho-L-aspartate. ATP + L-Aspartate <=> ADP + 4-Phospho-L-aspartate (R00480, EC 2.7.2.4). Catalysed by aspartate kinase: BBK_2719.
(2) 4-Phospho-L-aspartate => L-Aspartate 4-semialdehyde. L-Aspartate 4-semialdehyde + Orthophosphate + NADP+ <=> 4-Phospho-L-aspartate + NADPH + H+ (R02291, EC 1.2.1.11). Catalysed by aspartate-semialdehyde dehydrogenase: asd (BBK_4420).
(3) L-Aspartate 4-semialdehyde <=> L-Homoserine. L-Homoserine + NAD+ <=> L-Aspartate 4-semialdehyde + NADH + H+ (R01773, EC 1.1.1.3). Catalysed by homoserine dehydrogenase: BBK_2974. Alternatively: L-Homoserine + NADP+ <=> L-Aspartate 4-semialdehyde + NADPH + H+ (R01775, EC 1.1.1.3). Catalysed by homoserine dehydrogenase: BBK_2974.
(4) L-Homoserine <=> O-Succinyl-L-homoserine. Succinyl-CoA + L-Homoserine <=> CoA + O-Succinyl-L-homoserine (R01777, EC 2.3.1.46). Catalysed by homoserine O-acetyltransferase/O-succinyltransferase: metX (BBK_1274).
(5) O-Succinyl-L-homoserine => L-Cystathionine. Reaction R03260. No gene is listed for this step.
(6) From the product of step 3: L-Homoserine => O-Phospho-L-homoserine. Reaction R01771. No gene is listed for this step.
(7) O-Phospho-L-homoserine => L-Cystathionine. Reaction R13363. No gene is listed for this step.
(8) L-Cystathionine => L-Homocysteine. L-Cystathionine + H2O <=> L-Homocysteine + Ammonia + Pyruvate (R01286, EC 4.4.1.13). Catalysed by cysteine-S-conjugate beta-lyase: metC (BBK_3040).
(9) L-Homocysteine => L-Methionine. 5-Methyltetrahydrofolate + L-Homocysteine <=> Tetrahydrofolate + L-Methionine (R00946, EC 2.1.1.13). Catalysed by 5-methyltetrahydrofolate--homocysteine methyltransferase: BBK_1079, metH (BBK_1080). Alternatively: 5-Methyltetrahydropteroyltri-L-glutamate + L-Homocysteine <=> Tetrahydropteroyltri-L-glutamate + L-Methionine (R04405, EC 2.1.1.14). Catalysed by 5-methyltetrahydropteroyltriglutamate--homocysteine methyltransferase: metE (BBK_2399).

Reaction sequence 3 (genes listed for only part of it):
(1) L-Methionine => S-Adenosyl-L-methionine. Orthophosphate + Diphosphate + S-Adenosyl-L-methionine <=> ATP + L-Methionine + H2O (R00177, EC 2.5.1.6). Catalysed by S-adenosylmethionine synthetase: metK (BBK_1257).
(2) S-Adenosyl-L-methionine => S-Adenosyl-L-homocysteine. S-Adenosyl-L-methionine + DNA cytosine <=> S-Adenosyl-L-homocysteine + 5-Methylcytosine in DNA (R04858, EC 2.1.1.37). Catalysed by DNA (cytosine-5)-methyltransferase 1: BBK_6067.
(3) S-Adenosyl-L-homocysteine => L-Homocysteine. S-Adenosyl-L-homocysteine + H2O <=> Adenosine + L-Homocysteine (R00192, EC 3.13.2.1). Catalysed by adenosylhomocysteinase: ahcY (BBK_1575).
(4) L-Serine + L-Homocysteine => L-Cystathionine. Reaction R01290. No gene is listed for this step.

Further reactions:
* S-Adenosylmethioninamine => 5'-Methylthioadenosine. S-Adenosylmethioninamine + Putrescine <=> 5'-Methylthioadenosine + Spermidine (R01920, EC 2.5.1.16). Catalysed by spermidine synthase: BBK_1968, BBK_5960.
* 5'-Methylthioadenosine => 5-Methylthio-D-ribose. 5'-Methylthioadenosine + H2O <=> Adenine + 5-Methylthio-D-ribose (R01401, EC 3.2.2.9). Catalysed by adenosylhomocysteine nucleosidase: mtnN (BBK_24).
* 5'-Methylthioadenosine => S-Methyl-5-thio-D-ribose 1-phosphate. 5'-Methylthioadenosine + Orthophosphate <=> Adenine + S-Methyl-5-thio-D-ribose 1-phosphate (R01402, EC 2.4.2.28). Catalysed by purine-nucleoside/S-methyl-5'-thioadenosine phosphorylase / adenosine deaminase: BBK_3030.
* 4-Methylthio-2-oxobutanoic acid => L-Methionine. 4-Methylthio-2-oxobutanoic acid + L-Glutamate <=> L-Methionine + 2-Oxoglutarate (R07396, EC 2.6.1.57). Catalysed by aromatic-amino-acid transaminase: tyrB (BBK_4975), tyrB (BBK_3635), BBK_5575.
* S-Adenosyl-L-homocysteine => S-Ribosyl-L-homocysteine. S-Adenosyl-L-homocysteine + H2O <=> S-Ribosyl-L-homocysteine + Adenine (R00194, EC 3.2.2.9). Catalysed by adenosylhomocysteine nucleosidase: mtnN.
* L-Methionine => Methanethiol. L-Methionine + H2O <=> Methanethiol + Ammonia + 2-Oxobutanoate (R00654, EC 4.4.1.11). Catalysed by methionine-gamma-lyase: BBK_3525.
* Methanethiol => L-Methionine. O-Acetyl-L-homoserine + Methanethiol <=> L-Methionine + Acetate (R00651, EC 2.5.1.49). Catalysed by O-acetylhomoserine (thiol)-lyase: BBK_5383.
* S-Adenosyl-L-methionine => N-Acyl-L-homoserine lactone + 5'-Methylthioadenosine. Acyl-[acyl-carrier protein] + S-Adenosyl-L-methionine <=> Acyl-carrier protein + 5'-Methylthioadenosine + N-Acyl-L-homoserine lactone (R08940, EC 2.3.1.184). Catalysed by acyl homoserine lactone synthase: BBK_3553, BBK_5930; acyl homoserine lactone synthase: BBK_4222.
* L-Homoserine => O-Acetyl-L-homoserine. Acetyl-CoA + L-Homoserine <=> CoA + O-Acetyl-L-homoserine (R01776, EC 2.3.1.31). Catalysed by homoserine O-acetyltransferase/O-succinyltransferase: metX.
* O-Acetyl-L-homoserine => L-Homocysteine. O-Acetyl-L-homoserine + Hydrogen sulfide <=> L-Homocysteine + Acetate (R01287, EC 2.5.1.49). Catalysed by O-acetylhomoserine (thiol)-lyase: BBK_5383.
* O-Acetyl-L-homoserine => L-Homocysteine. O-Acetyl-L-homoserine + Thiosulfate + Thioredoxin + H+ <=> L-Homocysteine + Sulfite + Thioredoxin disulfide + Acetate (R02026). Catalysed by O-acetylhomoserine (thiol)-lyase: BBK_5383.
* 2-Oxobutanoate <=> (S)-2-Aminobutanoate. (S)-2-Aminobutanoate + 2-Oxoglutarate <=> 2-Oxobutanoate + L-Glutamate (R10991, EC 2.6.1.42). Catalysed by branched-chain amino acid aminotransferase: ilvE (BBK_4540), ilvE (BBK_714).
* (S)-2-Aminobutanoate => gamma-L-Glutamyl-L-2-aminobutyrate. ATP + L-Glutamate + (S)-2-Aminobutanoate <=> ADP + Orthophosphate + gamma-L-Glutamyl-L-2-aminobutyrate (R10993, EC 6.3.2.2). Catalysed by glutamate---cysteine ligase: gshA (BBK_1027), gshA (BBK_1329).
* gamma-L-Glutamyl-L-2-aminobutyrate => Ophthalmate. ATP + gamma-L-Glutamyl-L-2-aminobutyrate + Glycine <=> ADP + Orthophosphate + Ophthalmate (R10994, EC 6.3.2.3). Catalysed by glutathione synthase: gshB (BBK_1026).
* O-Succinyl-L-homoserine => L-Homocysteine. O-Succinyl-L-homoserine + Hydrogen sulfide <=> L-Homocysteine + Succinate (R01288, EC 2.5.1.-). Catalysed by O-succinylhomoserine sulfhydrylase: metZ (BBK_4408).
* L-Cysteine <=> Pyruvate. L-Cysteine + H2O <=> Hydrogen sulfide + Pyruvate + Ammonia (R00782, EC 4.4.1.13). Catalysed by cysteine-S-conjugate beta-lyase: metC.
* Mercaptopyruvate => Pyruvate. Mercaptopyruvate + Thioredoxin <=> Hydrogen sulfide + Pyruvate + Thioredoxin disulfide (R03105, EC 2.8.1.2). Catalysed by thiosulfate/3-mercaptopyruvate sulfurtransferase: BBK_4492.
* D-Cysteine => Pyruvate. D-Cysteine + H2O <=> Hydrogen sulfide + Ammonia + Pyruvate (R01874, EC 4.4.1.15). Catalysed by D-cysteine desulfhydrase: dcyD (BBK_2334), BBK_5920.
* L-Cystine => Thiocysteine. L-Cystine + H2O <=> Pyruvate + Ammonia + Thiocysteine (R02408, EC 4.4.1.13). Catalysed by cysteine-S-conjugate beta-lyase: metC.
* L-Serine => Dehydroalanine. L-Serine <=> Dehydroalanine + H2O (R00590, EC 4.3.1.17). Catalysed by L-serine dehydratase: BBK_1499, BBK_3979.
* O-Phospho-L-serine <=> 3-Phosphonooxypyruvate. O-Phospho-L-serine + 2-Oxoglutarate <=> 3-Phosphonooxypyruvate + L-Glutamate (R04173, EC 2.6.1.52). Catalysed by phosphoserine aminotransferase: serC (BBK_2741), serC (BBK_2427).
* 3-Phosphonooxypyruvate <=> 3-Phospho-D-glycerate. 3-Phospho-D-glycerate + NAD+ <=> 3-Phosphonooxypyruvate + NADH + H+ (R01513, EC 1.1.1.95). Catalysed by D-3-phosphoglycerate dehydrogenase / 2-oxoglutarate reductase: BBK_277, BBK_1308.
* O-Phospho-L-serine => L-Cysteine. O-Phospho-L-serine + Hydrogen sulfide <=> L-Cysteine + Orthophosphate (R07274, EC 2.5.1.47). Catalysed by cysteine synthase: BBK_6094.
* O-Phospho-L-serine => S-Sulfo-L-cysteine. O-Phospho-L-serine + Thiosulfate <=> S-Sulfo-L-cysteine + Orthophosphate (R12092, EC 2.8.5.1). Catalysed by S-sulfo-L-cysteine synthase (3-phospho-L-serine-dependent): BBK_3200.
* 1-Aminocyclopropane-1-carboxylate => 2-Oxobutanoate. 1-Aminocyclopropane-1-carboxylate + H2O <=> 2-Oxobutanoate + Ammonia (R00997, EC 3.5.99.7). Catalysed by 1-aminocyclopropane-1-carboxylate deaminase: BBK_5773.
* O-Acetyl-L-serine => S-Sulfo-L-cysteine. O-Acetyl-L-serine + Thiosulfate <=> S-Sulfo-L-cysteine + Acetate (R03132, EC 2.5.1.144). Catalysed by S-sulfo-L-cysteine synthase (O-acetyl-L-serine-dependent): cysM (BBK_2439).
* L-Methionine S-oxide => L-Methionine. L-Methionine + Thioredoxin disulfide + H2O <=> L-Methionine S-oxide + Thioredoxin (R02025, EC 1.8.4.14). Catalysed by L-methionine (R)-S-oxide reductase: BBK_2538.
* (2R)-3-Sulfolactate <=> 3-Sulfopyruvate. (2R)-3-Sulfolactate + NAD+ <=> 3-Sulfopyruvate + NADH + H+ (R07136, EC 1.1.1.37). Catalysed by malate dehydrogenase: mdh (BBK_4441).

This pathway is Cysteine and methionine metabolism - Burkholderia pseudomallei NCTC 13179.
KEGG pathway bpk00270
Class: Metabolism > Amino acid metabolism

Modules complete in this genome:
* Cysteine biosynthesis, serine => cysteine (M00021)
